One subsystem of AGORA2 Salmonella enterica subsp enterica serovar Agona str 59 F 08, a genome-scale metabolic model of Salmonella enterica subsp enterica serovar Agona str 59 F 08, version 2.01: 11 reactions and 2 genes.

1. 5-aminosalicylic acid acetylation
   5-Aminosalicylic Acid (Mesalamine) + Acetyl-CoA -> N-Acetyl-5-Aminosalicylic Acid + CoA  (cytosol)
   Genes: 1265631.3.2701_48.peg

2. Chloramphenicol Microbiota nitroreduction, periplasmatic
   Chloramphenicol [periplasm] + H+ [cytosol] + NADPH [cytosol] <-> H2O [cytosol] + NADP+ [cytosol] + Nitrosochloramphenicol [periplasm]

3. Cytochrome Cbb3 oxidase (Ubiquinol), periplasmatic
   4 H+ [cytosol] + 0.5 O2 [cytosol] + Ubiquinol-8 [cytosol] -> H2O [cytosol] + 4 H+ [periplasm] + Ubiquinone-8 [cytosol]

4. Clonazepam Microbiota nitroreduction, periplasmatic
   Clonazepam [periplasm] + 3 H+ [cytosol] + 3 NADPH [cytosol] <-> 7-Aminoclonazepam [periplasm] + 2 H2O [cytosol] + 3 NADP+ [cytosol]

5. Cytosine Deaminase (5-Fluorocytosine)
   5-Fluorocytosine + H2O + H+ -> 5-Fluorouracil + Ammonium  (cytosol)
   Genes: 1265631.3.1918.peg

6. H+/K+ Gastric/Non-Gastric P-ATPase And ABC ATPase, periplasmatic, EC 3.6.3.10, 3.6.3.12
   ATP [cytosol] + H2O [cytosol] + potassium [periplasm] -> ADP [cytosol] + H+ [periplasm] + potassium [cytosol] + phosphate [cytosol]

7. 5-aminosalicylic acid acetylation
   Acetyl-CoA + Isoniazid <-> N-Acetylisoniazid + CoA  (cytosol)
   Genes: 1265631.3.2701_48.peg

8. Nitrazepam Microbiota nitroreduction, periplasmatic
   3 H+ [periplasm] + 3 NADPH [cytosol] + Nitrazepam, Benzalin, Neozepam [periplasm] <-> 7-Amino Nitrozepam [periplasm] + 2 H2O [periplasm] + 3 NADP+ [cytosol]

9. Selenate reductase (2-demethylmenaquinone), periplasmatic
   2-Demethylmenaquinol 8 [cytosol] + selenate [periplasm] -> 2-Demethylmenaquinone 8 [cytosol] + H2O [periplasm] + selenite [periplasm]

10. Selenate reductase (Menaquinol), periplasmatic
   Menaquinol 8 [cytosol] + selenate [periplasm] -> H2O [periplasm] + Menaquinone 8 [cytosol] + selenite [periplasm]

11. NAD(P) transhydrogenase, periplasmatic, EC 1.6.1.1
   2 H+ [periplasm] + NADH [cytosol] + NADP+ [cytosol] -> 2 H+ [cytosol] + NAD+ [cytosol] + NADPH [cytosol]

Genes: 1265631.3.2701_48.peg, 1265631.3.1918.peg

Subsystem: Drug metabolism